Salmonella_typhimurium_LT2_SEED_model (yw595/SEED): Threonine degradation
Organism: Salmonella enterica subsp. enterica serovar Typhimurium str. LT2
3 reactions and 3 genes.

1. L-Threonine acetaldehyde-lyase (rxn00541), EC 4.1.2.5
   L-Threonine <-> Glycine + Acetaldehyde  (cytosol)
   Genes: peg.901

2. Succinyl-CoA:glycine C-succinyl-transferase(decarboxylating) (rxn00274), EC 2.3.1.37
   Acetyl-CoA + Glycine <-> CoA + L-2-Amino-acetoacetate  (cytosol)
   Genes: peg.3585

3. L-Threonine:NAD+ oxidoreductase (rxn01068), EC 1.1.1.103
   NAD + L-Threonine <-> NADH + H+ + L-2-Amino-acetoacetate  (cytosol)
   Genes: peg.3584

Genes: peg.901, peg.3585, peg.3584